# Biosynthesis of various plant secondary metabolites - Bacillus amyloliquefaciens LL3
KEGG pathway bql00999
Organism: Bacillus amyloliquefaciens LL3 (Prokaryotes > Bacteria > Bacilli > Bacillus)
Projected from a reference pathway through KEGG orthologs, so not all of it need apply to this organism.
Class: Metabolism > Biosynthesis of other secondary metabolites

Reactions:
  L-Methionine => S-Adenosyl-L-methionine. Orthophosphate + Diphosphate + S-Adenosyl-L-methionine <=> ATP + L-Methionine + H2O (R00177, EC 2.5.1.6). Catalysed by S-adenosylmethionine synthetase: metK (LL3_03134).
  3-Dehydroshikimate => 3,5-Dehydroshikimate. 3-Dehydroshikimate + NADP+ <=> 3,5-Dehydroshikimate + NADPH + H+ (R12885, EC 1.1.1.25). Catalysed by shikimate dehydrogenase: aroE (LL3_02762).
